AGORA2 Enterococcus faecalis B2207, a genome-scale metabolic model of Enterococcus faecalis B2207: subsystems with one or two reactions

- 2-Hydroxymuconate ⇌ 4-Oxalocrotonate in the cytosol. 4-oxalocrotonate tautomerase (EC 5.3.2.6), encoded by S9Q_RS15040.
Subsystem: Benzoate degradation

- 4-nitrophenyl phosphate(2-) + H2O → H+ + phosphate + 4-Hydroxynitrobenzene, p-Nitrophenol in the cytosol. 4-Nitrophenyl phosphate phosphohydrolase (EC 3.1.3.1, 3.1.3.2, 3.1.3.41), encoded by S9Q_RS15810.
Subsystem: Aminobenzoate degradation

- L-ascorbate-6-phosphate + H2O → 3-keto-L-gulonate-6-phosphate + H+ in the cytosol. L-ascorbate 6-phosphate lactonase (EC 3.1.1.-), encoded by S9Q_RS08445.
Subsystem: Ascorbate and aldarate metabolism

- Holocarboxylase (biotin covalent bound to Lys residue of apoC) + ATP + Bicarbonate → ADP + Carboxybiotin-carboxyl-carrier protein + H+ + phosphate in the cytosol. biotin-carboxyl-carrier-protein:carbon-dioxide ligase (ADP-forming), encoded by S9Q_RS15125 and S9Q_RS16980 and unknown gene and S9Q_RS15135.
Subsystem: Biotin metabolism

- dTTP + D-Glucose 1-phosphate + H+ → dTDP-glucose(2-) + Diphosphate in the cytosol. Glucose-1-Phosphate Thymidylyltransferase (EC 2.7.7.24), encoded by S9Q_RS12705.
- dTDP-glucose(2-) → dTDP-4-dehydro-6-deoxy-alpha-D-glucose(2-) + H2O in the cytosol. DTDPglucose 4, 6-Dehydratase (EC 4.2.1.46), encoded by S9Q_RS12695 or S9Q_RS12615.
Subsystem: Nucleotide sugar metabolism

- H2O + Lactulose → D-Fructose + D-Galactose in the cytosol. B-galactosidase (Lactulose), encoded by 1157354.3.716_15.peg.
Subsystem: Heparan sulfate degradation

- L-Glutamyl-tRNA(Glu) + H+ + NADPH → L-Glutamate 1-semialdehyde + NADP+ + tRNA (Glu) in the cytosol. glutamyl-tRNA reductase (EC 1.2.1.70), no gene assigned.
- ATP + L-glutamate + tRNA (Glu) → AMP + L-Glutamyl-tRNA(Glu) + Diphosphate in the cytosol. Glutamyl-tRNA synthetase (EC 6.1.1.17), encoded by S9Q_RS03790.
Subsystem: tRNA Charging

- GTP + H2O → 7,8-dihydroneopterin 3-triphosphate(4-) + Formate + H+ in the cytosol. GTP Cyclohydrolase I (EC 3.5.4.16), encoded by 1157354.3.2736_1.peg.
Subsystem: Tetrahydrobiopterin metabolism

- CO2 + H2O ⇌ H+ + Bicarbonate in the cytosol. Carboxylic Acid Dissociation (EC 4.2.1.1), no gene assigned.
Subsystem: Miscellaneous

- H2O + selenomethionine ⇌ 2-Oxobutanoate + Methaneselenol + Ammonium in the cytosol. Cystathionine Gamma-Lyase (EC 4.4.1.1), encoded by 1157354.3.289.peg.
- ATP + H2O + Selenide → AMP + phosphate + Selenophosphate in the cytosol. Selenophosphate Synthase (EC 2.7.9.3), encoded by S9Q_RS13700.
Subsystem: Selenoamino acid metabolism

- H2O + Isochorismate → 2,3-Dihydro-2,3-dihydroxybenzoate + Pyruvate in the cytosol. isochorismatase (EC 3.3.2.1), encoded by S9Q_RS16325.
Subsystem: Biosynthesis of siderophore group nonribosomal peptides

- H+ + Oxaloacetate → CO2 + Pyruvate in the cytosol. Oxaloacetate Decarboxylase (EC 1.1.1.38, 1.1.1.40, 4.1.1.-, 4.1.1.3), encoded by S9Q_RS03510 or S9Q_RS03550 or S9Q_RS03545 or S9Q_RS03505.
- ATP + D-glycerate → 3-Phospho-D-glycerate + ADP + H+ in the cytosol. ATP:(R)-Glycerate 3-Phosphotransferase Ec:2.7.1.31, encoded by S9Q_RS14060 or S9Q_RS06675.
Subsystem: Unassigned

- H2O + Diphosphate → H+ + 2 phosphate in the cytosol. Inorganic Diphosphatase (EC 3.6.1.1), encoded by S9Q_RS10485.
Subsystem: Oxidative phosphorylation

- ATP + Lipoate ⇌ lipoyl-AMP(1-) + Diphosphate in the cytosol. RE1944 (EC 2.3.1.65), encoded by S9Q_RS06020 or S9Q_RS14745.
Subsystem: Lipoate metabolism

- dTDP-4-dehydro-6-deoxy-L-mannose(2-) + H+ + NADPH ⇌ dTDP-L-rhamnose + NADP+ in the cytosol. dTDP-4-dehydrorhamnose reductase, reversible (EC 1.1.1.133), encoded by S9Q_RS12690.
Subsystem: Lipopolysaccharide biosynthesis

- H2O + Peptide-L-methionine + Oxidized thioredoxin ⇌ Peptide-L-methionine (R)-S-oxide + Reduced thioredoxin in the cytosol. Peptide-methionine thioredoxin-disulfide S-oxidoreductase, encoded by S9Q_RS16665.
Subsystem: Others

- H+ + NADPH + Oxidized thioredoxin ⇌ NADP+ + Reduced thioredoxin in the cytosol. Thioredoxin reductase (EC 1.8.1.9), encoded by S9Q_RS09525 or S9Q_RS15235.
Subsystem: Sulfur metabolism